Pentose phosphate pathway - Mesorhizobium sp. PAMC28654
KEGG pathway mesi00030
Organism: Mesorhizobium sp. PAMC28654 (Prokaryotes > Bacteria > Alphaproteobacteria > Mesorhizobium)
Genes are placed on KEGG's reference pathway by orthology. The organism may not use every step.
Only part of this genome's gene assignments is listed here.
Class: Metabolism > Carbohydrate metabolism

Pentose phosphate pathway, oxidative phase, glucose-6P => ribulose-5P (module M00006, complete in this genome):
1. beta-D-Glucose 6-phosphate => D-Glucono-1,5-lactone 6-phosphate. beta-D-Glucose 6-phosphate + NADP+ <=> D-Glucono-1,5-lactone 6-phosphate + NADPH + H+ (R02736, EC 1.1.1.363, 1.1.1.49). Catalysed by glucose-6-phosphate 1-dehydrogenase: zwf (LGH82_13555), zwf (LGH82_20745). Alternatively: beta-D-Glucose 6-phosphate + NAD+ <=> D-Glucono-1,5-lactone 6-phosphate + NADH + H+ (R10907, EC 1.1.1.363). Catalysed by glucose-6-phosphate 1-dehydrogenase: zwf.
2. D-Glucono-1,5-lactone 6-phosphate => 6-Phospho-D-gluconate. D-Glucono-1,5-lactone 6-phosphate + H2O <=> 6-Phospho-D-gluconate (R02035, EC 3.1.1.31). Catalysed by 6-phosphogluconolactonase: pgl (LGH82_13560); 6-phosphogluconolactonase: LGH82_12490.
3. 6-Phospho-D-gluconate => D-Ribulose 5-phosphate. 6-Phospho-D-gluconate + NADP+ <=> D-Ribulose 5-phosphate + CO2 + NADPH + H+ (R01528, EC 1.1.1.44). Catalysed by 6-phosphogluconate dehydrogenase: gnd (LGH82_20750), gndA (LGH82_24630). Alternatively: 6-Phospho-D-gluconate + NAD+ <=> D-Ribulose 5-phosphate + CO2 + NADH + H+ (R10221, EC 1.1.1.343). Catalysed by 6-phosphogluconate dehydrogenase: gnd, gndA.

Pentose phosphate pathway, non-oxidative phase, fructose-6P => ribose-5P (module M00007, complete in this genome):
1. D-Fructose 6-phosphate + D-Glyceraldehyde 3-phosphate <=> D-Erythrose 4-phosphate + D-Xylulose 5-phosphate. Reaction R01067.
2. D-Erythrose 4-phosphate + D-Fructose 6-phosphate <=> Sedoheptulose 7-phosphate + D-Glyceraldehyde 3-phosphate. Sedoheptulose 7-phosphate + D-Glyceraldehyde 3-phosphate <=> D-Erythrose 4-phosphate + D-Fructose 6-phosphate (R08575, EC 2.2.1.2). Catalysed by transaldolase: tal (LGH82_03555), fsa (LGH82_21310).
3. Sedoheptulose 7-phosphate + D-Glyceraldehyde 3-phosphate <=> D-Ribose 5-phosphate + D-Xylulose 5-phosphate. Reaction R01641.
4. D-Xylulose 5-phosphate <=> D-Ribulose 5-phosphate. D-Ribulose 5-phosphate <=> D-Xylulose 5-phosphate (R01529, EC 5.1.3.1). Catalysed by ribulose-phosphate 3-epimerase: rpe (LGH82_19335).
5. D-Ribulose 5-phosphate <=> D-Ribose 5-phosphate. D-Ribose 5-phosphate <=> D-Ribulose 5-phosphate (R01056, EC 5.3.1.6). Catalysed by ribose 5-phosphate isomerase A: rpiA (LGH82_04350).

Pentose phosphate pathway (Pentose phosphate cycle) (module M00004, partly present):
1. beta-D-Glucose 6-phosphate => D-Glucono-1,5-lactone 6-phosphate. Reaction R02736 (zwf), as in step 1 of module M00006. Alternatively: Reaction R10907 (zwf), as in step 1 of module M00006.
2. D-Glucono-1,5-lactone 6-phosphate => 6-Phospho-D-gluconate. Reaction R02035 (pgl, LGH82_12490), as in step 2 of module M00006.
3. 6-Phospho-D-gluconate => D-Ribulose 5-phosphate. Reaction R01528 (gnd, gndA), as in step 3 of module M00006. Alternatively: Reaction R10221 (gnd, gndA), as in step 3 of module M00006.
4. D-Ribulose 5-phosphate <=> D-Xylulose 5-phosphate. Reaction R01529 (rpe), as in step 4 of module M00007.
5. From the product of step 3: D-Ribulose 5-phosphate <=> D-Ribose 5-phosphate. Reaction R01056 (rpiA), as in step 5 of module M00007.
6. D-Ribose 5-phosphate + D-Xylulose 5-phosphate <=> Sedoheptulose 7-phosphate + D-Glyceraldehyde 3-phosphate. Reaction R01641.
7. Sedoheptulose 7-phosphate + D-Glyceraldehyde 3-phosphate <=> D-Erythrose 4-phosphate + D-Fructose 6-phosphate. Reaction R08575 (tal, fsa), as in step 2 of module M00007.
8. D-Erythrose 4-phosphate + D-Xylulose 5-phosphate <=> D-Fructose 6-phosphate + D-Glyceraldehyde 3-phosphate. Reaction R01067.
9. D-Fructose 6-phosphate <=> alpha-D-Glucose 6-phosphate. alpha-D-Glucose 6-phosphate <=> D-Fructose 6-phosphate (R13199, EC 5.3.1.9). Catalysed by glucose-6-phosphate isomerase: pgi (LGH82_03560), pgi (LGH82_15080).
10. alpha-D-Glucose 6-phosphate <=> beta-D-Glucose 6-phosphate (R02739, EC 5.3.1.9). Catalysed by glucose-6-phosphate isomerase: pgi.

Further reactions:
  D-Fructose 1,6-bisphosphate <=> D-Glyceraldehyde 3-phosphate. D-Fructose 1,6-bisphosphate <=> Glycerone phosphate + D-Glyceraldehyde 3-phosphate (R01068, EC 4.1.2.13). Catalysed by fructose-bisphosphate aldolase, class II: fba (LGH82_11940).
  6-Phospho-D-gluconate => 2-Dehydro-3-deoxy-6-phospho-D-gluconate. 6-Phospho-D-gluconate <=> 2-Dehydro-3-deoxy-6-phospho-D-gluconate + H2O (R02036, EC 4.2.1.12). Catalysed by phosphogluconate dehydratase: edd (LGH82_13565).
  D-Fructose 1,6-bisphosphate => D-Fructose 6-phosphate. D-Fructose 1,6-bisphosphate + H2O <=> D-Fructose 6-phosphate + Orthophosphate (R00762, EC 3.1.3.11). Catalysed by fructose-1,6-bisphosphatase II / sedoheptulose-1,7-bisphosphatase: glpX (LGH82_01550).
  alpha-D-Glucose 6-phosphate <=> beta-D-Fructose 6-phosphate (R02740, EC 5.3.1.9). Catalysed by glucose-6-phosphate isomerase: pgi.
  alpha-D-Ribose 1-phosphate <=> D-Ribose 5-phosphate (R01057, EC 5.4.2.2). Catalysed by phosphoglucomutase: LGH82_10390.
  2-Deoxy-D-ribose 5-phosphate <=> D-Glyceraldehyde 3-phosphate. 2-Deoxy-D-ribose 5-phosphate <=> D-Glyceraldehyde 3-phosphate + Acetaldehyde (R01066, EC 4.1.2.4). Catalysed by deoxyribose-phosphate aldolase: deoC (LGH82_18355).
  D-Ribose 1,5-bisphosphate => 5-Phospho-alpha-D-ribose 1-diphosphate. D-Ribose 1,5-bisphosphate + ATP <=> 5-Phospho-alpha-D-ribose 1-diphosphate + ADP (R06836, EC 2.7.4.23). Catalysed by ribose 1,5-bisphosphokinase: phnN (LGH82_17130).

Modules complete in this genome:
  Pentose phosphate pathway, oxidative phase, glucose-6P => ribulose-5P (M00006)
  Pentose phosphate pathway, non-oxidative phase, fructose-6P => ribose-5P (M00007)
  Entner-Doudoroff pathway, glucose-6P => glyceraldehyde-3P + pyruvate (M00008)
